One subsystem of Genome-scale model of Yarrowia lipolytica W29 (yhong075-sketch/iyali26_gem), a genome-scale metabolic model of Yarrowia lipolytica: 3 reactions and 14 genes.

reaction | equation | compartment | EC | gene rule | PMID
formaldehyde dehydrogenase | NAD + formaldehyde + glutathione ⇌ NADH + S-formylglutathione | cytoplasm | 1.1.1.284 | YALI1_F13170g | -
S-formylglutathione hydralase | H2O + S-formylglutathione ⇌ formate + glutathione | cytoplasm | 3.1.2.12 | YALI1_C28479g | -
formate dehydrogenase | formate + NAD → CO2 + NADH | cytoplasm | 1.2.1.2, 1.17.1.9 | YALI1_B28349g or YALI1_A12540g or YALI1_B26033g or YALI1_B29419g or YALI1_C10762g or YALI1_C20054g or YALI1_E17326g or YALI1_E19036g or YALI1_F18740g or YALI1_F21467g or YALI1_F36584g or YALI1_F36930g | -

Subsystem: Methane metabolism